Anthocyanin biosynthesis in Secundilactobacillus kimchicus JCM 15530
Subsystem of Lactobacillus kimchicus JCM 15530 (Tjmoutinho/Lactobacillus), a genome-scale metabolic model of Secundilactobacillus kimchicus JCM 15530. It holds 6 reactions and 1 gene.
The model file names no subsystems; reactions are grouped by the subsystem or pathway that their identifiers have in BiGG, VMH, KEGG or MetaCyc, so a group may be only a fragment of its pathway.

1. hydroxycinnamoyl-CoA:anthocyanidin 3,5-diglucoside 5-O-glucoside-6'''-O-hydroxycinnamoyltransferase, EC 2.3.1.153
   4-Coumaroyl-CoA + Pelargonin <-> CoA + Pelargonidin 3-O-beta-D-glucoside 5-O-(6-coumaroyl-beta-D-glucoside)  (cytosol)
   Genes: 1302272_._5_._peg_._770

2. hydroxycinnamoyl-CoA:anthocyanidin 3,5-diglucoside 5-O-glucoside-6'''-O-hydroxycinnamoyltransferase, EC 2.3.1.153
   Caffeoyl-CoA + Cyanin <-> CoA + Cyanidin 3-glucoside 5-caffeoylglucoside  (cytosol)
   Genes: 1302272_._5_._peg_._770

3. hydroxycinnamoyl-CoA:anthocyanidin 3,5-diglucoside 5-O-glucoside-6'''-O-hydroxycinnamoyltransferase, EC 2.3.1.153
   Caffeoyl-CoA + Delphin <-> CoA + Delphinidin 3-glucoside 5-caffoyl-glucoside  (cytosol)
   Genes: 1302272_._5_._peg_._770

4. hydroxycinnamoyl-CoA:anthocyanidin 3,5-diglucoside 5-O-glucoside-6'''-O-hydroxycinnamoyltransferase, EC 2.3.1.153
   4-Coumaroyl-CoA + Delphin <-> CoA + Delphinidin 3-O-beta-D-glucoside 5-O-(6-coumaroyl-beta-D-glucoside)  (cytosol)
   Genes: 1302272_._5_._peg_._770

5. hydroxycinnamoyl-CoA:anthocyanidin 3,5-diglucoside 5-O-glucoside-6'''-O-hydroxycinnamoyltransferase, EC 2.3.1.153
   Caffeoyl-CoA + Pelargonin <-> CoA + Pelargonidin 3-glucoside 5-caffeoylglucoside  (cytosol)
   Genes: 1302272_._5_._peg_._770

6. hydroxycinnamoyl-CoA:anthocyanidin 3,5-diglucoside 5-O-glucoside-6'''-O-hydroxycinnamoyltransferase, EC 2.3.1.153
   4-Coumaroyl-CoA + Cyanin <-> CoA + Cyanidin 3-O-beta-D-glucoside 5-O-(6-coumaroyl-beta-D-glucoside)  (cytosol)
   Genes: 1302272_._5_._peg_._770